Thiamine metabolism in Acinetobacter baumannii strain 470.3353
Subsystem of iCN718 strain model 470.3353, a genome-scale metabolic model of Acinetobacter baumannii strain 470.3353. It holds 9 reactions and 8 genes.

1. Thiaminase (TMN), EC 3.5.99.2
   H2O + Thiamin <-> 4-Amino-5-hydroxymethyl-2-methylpyrimidine + 4-Methyl-5-(2-hydroxyethyl)-thiazole + H+  (cytosol)
   Genes: ABAYE0200

2. Hydroxymethylpyrimidine kinase (ATP) (HMPK1), EC 2.7.1.49
   4-Amino-5-hydroxymethyl-2-methylpyrimidine + ATP C10H12N5O13P3 -> 4-Amino-2-methyl-5-phosphomethylpyrimidine + ADP C10H12N5O10P2 + H+  (cytosol)
   Genes: ABAYE2989

3. Phosphomethylpyrimidine kinase (PMPK), EC 2.7.4.7
   4-Amino-2-methyl-5-phosphomethylpyrimidine + ATP C10H12N5O13P3 -> 2-Methyl-4-amino-5-hydroxymethylpyrimidine diphosphate + ADP C10H12N5O10P2  (cytosol)
   Genes: ABAYE2989

4. Thiamine-phosphate diphosphorylase (TMPPP), EC 2.5.1.3
   2-Methyl-4-amino-5-hydroxymethylpyrimidine diphosphate + 4-Methyl-5-(2-phosphoethyl)-thiazole + H+ -> Diphosphate + Thiamin monophosphate  (cytosol)
   Genes: ABAYE1010

5. Thiamine-phosphate kinase (TMPK), EC 2.7.4.16
   ATP C10H12N5O13P3 + Thiamin monophosphate -> ADP C10H12N5O10P2 + Thiamine diphosphate  (cytosol)
   Genes: ABAYE0093

6. Thiamin pyrophosphatase (TDP), EC 3.6.1, 3.6.1.-, 3.6.1.15
   H2O + Thiamine diphosphate <-> H+ + Phosphate + Thiamin monophosphate  (cytosol)
   Genes: ABAYE3296

7. Hydroxyethylthiazole kinase (HETZK), EC 2.7.1.50
   4-Methyl-5-(2-hydroxyethyl)-thiazole + ATP C10H12N5O13P3 <-> 4-Methyl-5-(2-phosphoethyl)-thiazole + ADP C10H12N5O10P2 + H+  (cytosol)
   Genes: ABAYE1466

8. TBT
   5-amino-1-(5-phospho-D-ribosyl)imidazole -> 4-Amino-5-hydroxymethyl-2-methylpyrimidine  (cytosol)
   Genes: ABAYE3518

9. DAAO
   Glycine <-> Iminoglycine  (cytosol)
   Genes: ABAYE2910

Genes: ABAYE2989, ABAYE1010, ABAYE0093, ABAYE1466, ABAYE0200, ABAYE3296, ABAYE3518, ABAYE2910